Cardiolipin Biosynthesis CL(8:0/13:0/18:2(9Z,11Z)/a-25:0) (SMP0668993)

Organism: Rattus norvegicus
Category: Metabolite Pathway / Metabolic
Propagated by homology from SMP0227669

Summary:
Cardiolipin (CL) is an important component of the inner mitochondrial membrane where it constitutes about 20% of the total lipid composition. It is essential for the optimal function of numerous enzymes that are involved in mitochondrial energy metabolism (Wikipedia). Cardiolipin biosynthesis occurs mainly in the mitochondria, but there also exists an alternative synthesis route for CDP-diacylglycerol that takes place in the endoplasmic reticulum. This second route may supplement this pathway. All membrane-localized enzymes are coloured dark green in the image. First, dihydroxyacetone phosphate (or glycerone phosphate) from glycolysis is used by the cytosolic enzyme glycerol-3-phosphate dehydrogenase [NAD(+)] to synthesize sn-glycerol 3-phosphate. Second, the mitochondrial outer membrane enzyme glycerol-3-phosphate acyltransferase esterifies an acyl-group to the sn-1 position of sn-glycerol 3-phosphate to form 1-acyl-sn-glycerol 3-phosphate (lysophosphatidic acid or LPA). Third, the enzyme 1-acyl-sn-glycerol-3-phosphate acyltransferase converts LPA into phosphatidic acid (PA or 1,2-diacyl-sn-glycerol 3-phosphate) by esterifying an acyl-group to the sn-2 position of the glycerol backbone. PA is then transferred to the inner mitochondrial membrane to continue cardiolipin synthesis. Fourth, magnesium-dependent phosphatidate cytidylyltransferase catalyzes the conversion of PA into CDP-diacylglycerol. Fifth, CDP-diacylglycerol--glycerol-3-phosphate 3-phosphatidyltransferase synthesizes phosphatidylglycerophosphate (PGP). Sixth, phosphatidylglycerophosphatase and protein-tyrosine phosphatase dephosphorylates PGP to form phosphatidylglycerol (PG). Last, cardiolipin synthase catalyzes the synthesis of cardiolipin by transferring a phosphatidyl group from a second CDP-diacylglycerol to PG. It requires a divalent metal cation cofactor.

References:
PMID 15057822, PMID 22673903, PMID 15489334, PMID 15632090